menaquinol-9 biosynthesis in an organism or community that the file does not name
Subsystem of bsubtilis (hollowjellyfish0405/GEM-Analysis-gapseq-AlphaGEM-Zebrafish), a genome-scale metabolic model of an organism or community that the file does not name. It holds 3 reactions and 1 gene.

reaction | equation | compartment | EC | gene rule | PMID
rxn04674_c0: rxn04674 | S-Adenosyl-L-methionine + Demethylphylloquinone → H+ + S-Adenosyl-homocysteine + Vitamin K1 | cytosol | 2.1.1.163 | sp_P31113_P31113 | -
rxn08130_c0: S-adenosylmethione:2-demthylmenaquinole methyltransferase (menaquinone 8) | S-Adenosyl-L-methionine + 2-Demethylmenaquinol 8 → H+ + S-Adenosyl-homocysteine + Menaquinol 8 | cytosol | 2.1.1.163 | sp_P31113_P31113 | -
rxn25456_c0: RXN-9220 | S-Adenosyl-L-methionine + 2-[(2E,6E,10E,14E,18E)-3,7,11,15,19,23-hexamethyltetracosa-2,6,10,14,18,22-hexaen-1-yl]naphthalene-1,4-diol → H+ + S-Adenosyl-homocysteine + Menaquinol6 | cytosol | 2.1.1.163 | sp_P31113_P31113 | -